Aminosugar metabolism in Staphylococcus aureus M0197
Subsystem of AGORA2 Staphylococcus aureus M0197, a genome-scale metabolic model of Staphylococcus aureus M0197, version 2.01. It holds 13 reactions and 16 genes.

1. N-Acetylneuraminate lyase (ACNML), EC 4.1.3.3
   N-acetylneuraminate → N-acetyl-D-mannosamine + Pyruvate  (cytosol)
   Genes: SWY_RS09250

2. N-Acetyl-D-Mannosamine Kinase (AMANK), EC 2.7.1.60
   N-acetyl-D-mannosamine + ATP → N-acetyl-D-mannosamine 6-phosphate(2-) + ADP + H+  (cytosol)
   Genes: SWY_RS09255

3. N-acetylmannosamine 6-phosphate epimerase (AMANAPEr), EC 5.1.3.9
   N-acetyl-D-mannosamine 6-phosphate(2-) ⇌ N-acetyl-D-glucosamine 6-phosphate(2-)  (cytosol)
   Genes: SWY_RS09265

4. N-Acetylglucosamine-6-Phosphate Deacetylase (AGDC), EC 3.5.1.25
   N-acetyl-D-glucosamine 6-phosphate(2-) + H2O → Acetate + D-Glucosamine 6-phosphate  (cytosol)
   Genes: SWY_RS11120

5. Glucosamine-6-Phosphate Deaminase (G6PDA), EC 3.5.99.6
   D-Glucosamine 6-phosphate + H2O → D-Fructose 6-phosphate + Ammonium  (cytosol)
   Genes: SWY_RS10470

6. Glutamine-Fructose-6-Phosphate Transaminase (GF6PTA), EC 2.6.1.16
   D-Fructose 6-phosphate + L-glutamine → D-Glucosamine 6-phosphate + L-glutamate  (cytosol)
   Genes: 1157015.3.161.peg

7. UDP-N-acetyl-D-glucosamine 2-epimerase (Hydrolysis) (UAG2EMA), EC 3.2.1.183, 5.1.3.14, 5.1.3.7
   H2O + UDP-N-acetyl-alpha-D-glucosamine(2-) ⇌ N-acetyl-D-mannosamine + H+ + UDP  (cytosol)
   Genes: SWY_RS04825 or SWY_RS08520 or SWY_RS08475

8. UDP-N-Acetylglucosamine Diphosphorylase (UAGDP), EC 2.7.7.23
   N-Acetyl-D-glucosamine 1-phosphate + H+ + UTP → Diphosphate + UDP-N-acetyl-alpha-D-glucosamine(2-)  (cytosol)
   Genes: 1157015.3.1179_5_4.peg

9. UDP-N-acetylglucosamine 2-epimerase (UAG2E), EC 5.1.3.14
   UDP-N-acetyl-alpha-D-glucosamine(2-) ⇌ UDP-N-acetyl-D-mannosamine  (cytosol)
   Genes: SWY_RS08475 or SWY_RS08520 or SWY_RS04825

10. beta-1,4-N-acetylmannosaminyltransferase (UACMAMAT), EC 2.4.1.187
   UDP-N-acetyl-D-mannosamine + Undecaprenyl diphospho N-acetyl-glucosamine ⇌ N-Acetyl-beta-D-mannosaminyl-1,4-N-acetyl-D- glucosaminyldiphosphoundecaprenol + H+ + UDP  (cytosol)
   Genes: SWY_RS10795

11. UDP-N-acetyl-D-mannosamine oxidoreductase (UACMAMO), EC 1.1.1.336
   H2O + 2 NAD+ + UDP-N-acetyl-D-mannosamine → 3 H+ + 2 NADH + UDP-N-acetyl-D-mannosaminouronate  (cytosol)
   Genes: SWY_RS08515

12. UDP-N-Acetylglucosamine 4-Epimerase (UAG4E), EC 5.1.3.7
   UDP-N-acetyl-alpha-D-glucosamine(2-) ⇌ UDP-N-acetyl-D-galactosamine(2-)  (cytosol)
   Genes: SWY_RS08335 or SWY_RS08510

13. UDP-N-acetylglucosamine 1-carboxyvinyltransferase (EC 2.5.1.7) (UAGCVT_r)
   Phosphoenolpyruvate + UDP-N-acetyl-alpha-D-glucosamine(2-) ⇌ phosphate + UDP-N-acetyl-3-O-(1-carboxyvinyl)-D-glucosamine  (cytosol)
   Genes: SWY_RS04770 or SWY_RS04890

Genes: SWY_RS09250, SWY_RS11120, SWY_RS09265, SWY_RS09255, SWY_RS10470, 1157015.3.161.peg, SWY_RS10795, SWY_RS08515, SWY_RS08475, SWY_RS08520, SWY_RS04825, SWY_RS08335, SWY_RS08510, SWY_RS04770, SWY_RS04890, 1157015.3.1179_5_4.peg